Path2Models BMID000000141207: Biosynthesis of unsaturated fatty acids
Organism: Prochlorococcus marinus subsp. pastoris (strain CCMP1986 / MED4)
8 reactions and 6 genes.
The model assigns no subsystems; reactions are grouped by the KEGG pathway of their KEGG reaction, so a group may be only a fragment of its pathway. Arrows are two-way because the pipeline did not curate directions.

reaction | equation | compartment | EC | gene rule | PMID
MNXR1839_i: R07765 | H(+) + NADH(2-) + (2E)-Octadecenoyl-[acp] ⇌ Octadecanoyl-[acyl-carrier protein] + NAD(+) | intracellular | 1.3.1.93 | PMM0282 | -
MNXR59480_i: Acyl-[acyl-carrier-protein],hydrogen-donor:oxygen oxidoreductase | Oleoyl-[acyl-carrier protein] + 2 H2O + an oxidized electron acceptor ⇌ Octadecanoyl-[acyl-carrier protein] + AH2 + dioxygen | intracellular | 1.14.19.2 | PMM1672 | -
MNXR14994_i: steroyl-CoA,hydrogen-donor:oxygen oxidoreductase | 2 H(+) + 2 ferrocytochrome b5 + stearoyl-CoA(4-) + dioxygen ⇌ 2 ferricytochrome b5 + 2 H2O + oleoyl-CoA(4-) | intracellular | 1.14.19.1 | PMM1672 | -
MNXR148_i: R07764 | H2O + (2E)-Octadecenoyl-[acp] ⇌ 3-Hydroxyoctadecanoyl-[acp] | intracellular | 4.2.1.134 | PMM1336 | -
MNXR192_i: R07763 | H(+) + 3-Oxostearoyl-[acp] + NADPH ⇌ 3-Hydroxyoctadecanoyl-[acp] + NADP(+) | intracellular | 1.1.1.100 | PMM0453 | -
MNXR60504_i: R07759 | H(+) + 3-oxooctadecanoyl-CoA(4-) + NADPH ⇌ 3-hydroxyoctadecanoyl-CoA(4-) + NADP(+) | intracellular | 1.1.1.-, 1.1.1.211, 1.1.1.330 | PMM0453 | -
MNXR36453_i: R07762 | CO(2) + 3-Oxostearoyl-[acp] + holo-[acyl-carrier protein] ⇌ carboxyacetyl-[acyl-carrier protein] + palmitoyl-[acyl-carrier protein] | intracellular | 2.3.1.179, 2.3.1.199, 2.3.1.41 | PMM1609 | -
MNXR1988_i: Palmitoyl-CoA hydrolase | H2O + palmitoyl-CoA ⇌ H(+) + palmitate + CoA | intracellular | 3.1.2.2, 3.1.2.22 | PMM0402 | -

Genes: PMM0282, PMM1336, PMM1609, PMM0453, PMM1672, PMM0402